A KEGG organism pathway
Organism: Pseudomonas aeruginosa LES431 (Prokaryotes > Bacteria > other Gammaproteobacteria > Pseudomonas)
Projected from a reference pathway through KEGG orthologs, so not all of it need apply to this organism.

Reaction sequence 1:
1. L-Tyrosine => (2S)-3-(4-Hydroxyphenyl)-2-isocyanopropanoate. L-Tyrosine + D-Ribulose 5-phosphate <=> (2S)-3-(4-Hydroxyphenyl)-2-isocyanopropanoate + Hydroxyacetone + Formaldehyde + Orthophosphate + H2O (R12150, EC 4.1.99.24). Catalysed by L-tyrosine isonitrile synthase: T223_15580.
2. (2S)-3-(4-Hydroxyphenyl)-2-isocyanopropanoate => (2E)-3-(4-Hydroxyphenyl)-2-isocyanoprop-2-enoate. (2S)-3-(4-Hydroxyphenyl)-2-isocyanopropanoate + 2-Oxoglutarate + Oxygen <=> (2E)-3-(4-Hydroxyphenyl)-2-isocyanoprop-2-enoate + Succinate + CO2 + H2O (R12081, EC 1.14.20.9). Catalysed by L-tyrosine isonitrile desaturase/decarboxylase: T223_15575.
3. (2E)-3-(4-Hydroxyphenyl)-2-isocyanoprop-2-enoate <=> Paerucumarin (R12884). Catalysed by paerucumarin biosynthesis protein PvcC: T223_15570; paerucumarin biosynthesis protein PvcD: T223_15565.

The pathway described above: Biosynthesis of various other secondary metabolites - Pseudomonas aeruginosa LES431
KEGG pathway pael00997
Class: Metabolism > Biosynthesis of other secondary metabolites

Modules complete in this genome:
  Paerucumarin biosynthesis, tyrosine => paerucumarin (M01068)
